One subsystem of 717960.3 (emmamglass/PATHGENN), a genome-scale metabolic model of Faecalitalea cylindroides T2-87: 4 reactions and 1 gene.
The model file names no subsystems; reactions are grouped by the subsystem or pathway that their identifiers have in BiGG, VMH, KEGG or MetaCyc, so a group may be only a fragment of its pathway.
The model names genes by KEGG entries, such as aarg:Aargi30884_20240. These are probably homologs, not this organism's own genes.

1. Glycochenodeoxycholate amidohydrolase, EC 3.5.1.24
   Glycochenodeoxycholate + H2O <=> Chenodiol + Glycine  (cytosol)
   Genes: aarg:Aargi30884_20240

2. Glycocholate amidohydrolase, EC 3.5.1.24
   Glycocholate + H2O <=> Cholate + Glycine  (cytosol)
   Genes: aarg:Aargi30884_20240

3. Taurocholate amidohydrolase, EC 3.5.1.24
   Taurocholate + H2O <=> Taurine + Cholate  (cytosol)
   Genes: aarg:Aargi30884_20240

4. chenodeoxycholoyltaurine amidohydrolase, EC 3.5.1.24, 3.5.1.74
   Taurochenodeoxycholate + H2O <=> Taurine + Chenodiol  (cytosol)
   Genes: aarg:Aargi30884_20240

Subsystem: Primary bile acid biosynthesis